One subsystem of K. phaffi model iMT1026 Near - zero (bcoltman/Kphaffii_NearZero), a genome-scale metabolic model of Komagataella phaffii GS115: 30 reactions and 20 genes.

1. 4-Hydroxy-L-threonine synthase, EC 4.2.3, 4.2.3.1
   H2O + O-Phospho-4-hydroxy-L-threonine → Phosphate + 4-Hydroxy-L-threonine  (cytosol)
   Genes: PAS_chr2-1_0269

2. L-allo-threonine dehydrogenase, EC 1.1.1.381
   NADP + L-Allo-threonine ⇌ H+ + NADPH + L-2-Amino-3-oxobutanoate  (cytosol)
   Genes: PAS_chr3_0349

3. L-2-amino-3-oxobutanoate decarboxylation (spontaneous), EC 1.1.1.381
   H+ + L-2-Amino-3-oxobutanoate → CO2 + Aminoacetone  (cytosol)

4. L-allo-Threonine Aldolase, EC 4.1.2.5
   L-Allo-threonine → Glycine + Acetaldehyde  (cytosol)
   Genes: PAS_chr4_0112

5. L-threonine deaminase, mitochondrial, EC 4.3.1.19
   L-Threonine → Ammonium + 2-Oxobutanoate  (mitochondria)
   Genes: PAS_chr1-4_0243

6. histone-lysine N-methyltransferase, nuclear, EC 2.1.1.43, 2.1.1.59, 2.1.1.60
   S-Adenosyl-L-methionine + Protein lysine → S-Adenosyl-L-homocysteine + Protein N6-methyl-L-lysine  (cytosol)
   Genes: PAS_chr1-4_0287 or PAS_chr2-2_0494 or PAS_chr3_1133

7. histone-lysine N-methyltransferase, nuclear, EC 2.1.1.43
   S-Adenosyl-L-methionine + Protein N6-methyl-L-lysine → S-Adenosyl-L-homocysteine + Protein N6,N6-dimethyl-L-lysine  (cytosol)
   Genes: PAS_chr2-2_0494 or PAS_chr3_1133

8. histone-lysine N-methyltransferase, nuclear, EC 2.1.1.43
   S-Adenosyl-L-methionine + Protein N6,N6-dimethyl-L-lysine → S-Adenosyl-L-homocysteine + Protein N6,N6,N6-trimethyl-L-lysine  (cytosol)
   Genes: PAS_chr2-2_0494 or PAS_chr3_1133

9. Hydrolases, EC 3.4.-.-
   2 H2O + Protein N6,N6,N6-trimethyl-L-lysine → N6,N6,N6-Trimethyl-L-lysine + 2 Protein  (cytosol)
   Genes: PAS_chr1-4_0187 or PAS_chr4_0874

10. trimethyllysine dioxygenase, EC 1.14.11.8
   2-Oxoglutarate + Oxygen + N6,N6,N6-Trimethyl-L-lysine → H+ + CO2 + Succinate + 3-Hydroxy-N6,N6,N6-trimethyl-L-lysine  (cytosol)

11. glycine hydroxymethyltransferase, EC 4.1.2.-
   H+ + 3-Hydroxy-N6,N6,N6-trimethyl-L-lysine → Glycine + 4-Trimethylammoniobutanal  (cytosol)

12. 4-trimethylaminobutyraldehyde dehydrogenase, EC 1.2.1.3
   H2O + NAD+ + 4-Trimethylammoniobutanal → 2 H+ + NADH + 4-Trimethylammoniobutanoate  (cytosol)

13. 4-Trimethylammoniobutanoate,2-oxoglutarate:oxygen oxidoreductase (3-hydroxylating), EC 1.14.11.1
   2-Oxoglutarate + Oxygen + 4-Trimethylammoniobutanoate → CO2 + Succinate + Carnitine  (cytosol)
   Genes: PAS_chr1-1_0127 or PAS_chr1-4_0675

14. 2-oxoadipate dehydrogenase complex, EC 1.2.4.2, 1.8.1.4, 2.3.1.61
   NAD+ + CoA + 2-Oxoadipate → CO2 + NADH + Glutaryl-CoA  (cytosol)
   Genes: PAS_chr2-1_0089 or PAS_chr1-3_0094

15. glutaryl-CoA dehydrogenase (citosol), EC 1.3.99.7
   NAD+ + Glutaryl-CoA → CO2 + NADH + Crotonoyl-CoA  (cytosol)

16. 3-hydroxyacyl-CoA dehydratase (3-hydroxybutanoyl-CoA), EC 4.2.1.17
   H2O + Crotonoyl-CoA → (S)-3-Hydroxybutanoyl-CoA  (cytosol)

17. 3-hydroxyacyl-CoA dehydrogenase (acetoacetyl-CoA), EC 1.1.1.35
   NAD+ + (S)-3-Hydroxybutanoyl-CoA → H+ + NADH + Acetoacetyl-CoA  (cytosol)

18. 2-aminoadipate transaminase, EC 2.6.1.39
   L-Glutamate + 2-Oxoadipate ⇌ 2-Oxoglutarate + L-2-Aminoadipate  (cytosol)
   Genes: PAS_chr1-4_0608

19. L-aminoadipate-semialdehyde dehydrogenase (NADH), EC 1.2.1.31
   H+ + ATP + NADH + L-2-Aminoadipate → Diphosphate + NAD+ + AMP + L-2-Aminoadipate 6-semialdehyde  (cytosol)
   Genes: PAS_chr1-4_0153

20. L-aminoadipate-semialdehyde dehydrogenase (NADH), EC 1.2.1.31
   H2O + NAD+ + L-2-Aminoadipate 6-semialdehyde → 2 H+ + NADH + L-2-Aminoadipate  (cytosol)
   Genes: PAS_chr1-4_0153

21. L-aminoadipate-semialdehyde dehydrogenase (NADPH), EC 1.2.1.31
   H+ + ATP + NADPH + L-2-Aminoadipate → Diphosphate + AMP + NADP + L-2-Aminoadipate 6-semialdehyde  (cytosol)
   Genes: PAS_chr1-4_0153

22. saccharopine dehydrogenase (NADP, L-glutamate forming), EC 1.5.1.10
   H+ + L-Glutamate + NADPH + L-2-Aminoadipate 6-semialdehyde ⇌ H2O + NADP + L-Saccharopine  (cytosol)
   Genes: PAS_chr3_0528

23. saccharopine dehydrogenase (NAD, L-lysine forming), EC 1.5.1.7
   H2O + NAD+ + L-Saccharopine ⇌ H+ + 2-Oxoglutarate + NADH + L-Lysine  (cytosol)
   Genes: PAS_chr1-1_0447

24. 2-methylcitrate dehydratase, mitochondrial, EC 4.2.1.36
   Homocitrate ⇌ H2O + But-1-ene-1,2,4-tricarboxylate  (mitochondria)
   Genes: PAS_chr4_0795

25. homoacontinate hydratase, mitochondrial, EC 4.2.1.36
   H2O + But-1-ene-1,2,4-tricarboxylate ⇌ Homoisocitrate  (mitochondria)
   Genes: PAS_chr4_0795

26. homoisocitrate dehydrogenase, EC 1.1.1.155
   NAD+ + Homoisocitrate ⇌ H+ + NADH + Oxaloglutarate  (mitochondria)
   Genes: PAS_chr2-2_0168

27. non-enzymatic reaction, EC 1.1.1.286, 1.1.1.87
   H+ + Oxaloglutarate ⇌ CO2 + 2-Oxoadipate  (mitochondria)

28. threonine synthase, EC 4.2.3.1
   H2O + O-Phospho-L-homoserine → Phosphate + L-Threonine  (cytosol)
   Genes: PAS_chr2-1_0269

29. Threonine aldolase, EC 4.1.2.5
   L-Threonine → Glycine + Acetaldehyde  (cytosol)
   Genes: PAS_chr4_0112

30. L-threonine deaminase, EC 4.3.1.19
   L-Threonine → Ammonium + 2-Oxobutanoate  (cytosol)
   Genes: PAS_chr1-4_0243 or PAS_chr2-2_0408

Subsystem: Threonine and Lysine Metabolism